One subsystem of KBase model GCF_000058485.1, a genome-scale metabolic model of Frankia alni ACN14a: 19 reactions and 30 genes.
The model file names no subsystems; reactions are grouped by the subsystem or pathway that their identifiers have in BiGG, VMH, KEGG or MetaCyc, so a group may be only a fragment of its pathway.

1. ATP:L-aspartate 4-phosphotransferase, EC 2.7.2.4
   ATP + L-Aspartate ⇌ ADP + 4-Phospho-L-aspartate  (cytosol)
   Genes: FRAAL_RS02615

2. L-Aspartate-4-semialdehyde:NADP+ oxidoreductase (phosphorylating), EC 1.2.1.11
   NADPH + H+ + 4-Phospho-L-aspartate → NADP + Phosphate + L-Aspartate4-semialdehyde  (cytosol)
   Genes: FRAAL_RS02610 and FRAAL_RS10540

3. L-Homoserine:NAD+ oxidoreductase, EC 1.1.1.3
   NAD + L-Homoserine ⇌ NADH + H+ + L-Aspartate4-semialdehyde  (cytosol)
   Genes: FRAAL_RS25915

4. L-Homoserine:NADP+ oxidoreductase, EC 1.1.1.3
   NADP + L-Homoserine ⇌ NADPH + H+ + L-Aspartate4-semialdehyde  (cytosol)
   Genes: FRAAL_RS25915

5. ATP:(R)-glycerate 3-phosphotransferase, EC 2.7.1.31
   ATP + Glycerate ⇌ ADP + H+ + 3-Phosphoglycerate  (cytosol)
   Genes: FRAAL_RS29615

6. 3-Phospho-D-glycerate:NAD+ 2-oxidoreductase, EC 1.1.1.95
   NAD + 3-Phosphoglycerate ⇌ NADH + H+ + 3-Phosphonooxypyruvate  (cytosol)
   Genes: FRAAL_RS08580 and FRAAL_RS27820 and FRAAL_RS25475

7. 3-Phosphoserine:2-oxoglutarate aminotransferase, EC 2.6.1.52
   2-Oxoglutarate + phosphoserine ⇌ L-Glutamate + 3-Phosphonooxypyruvate  (cytosol)
   Genes: FRAAL_RS00525

8. Sarcosine:oxygen oxidoreductase (demethylating), EC 1.5.3.1
   H2O + O2 + Sarcosine → H2O2 + Glycine + Formaldehyde  (cytosol)
   Genes: FRAAL_RS08175

9. 5,10-Methylenetetrahydrofolate:glycine hydroxymethyltransferase, EC 2.1.2.1
   H2O + Glycine + 5-10-Methylenetetrahydrofolate ⇌ L-Serine + Tetrahydrofolate  (cytosol)
   Genes: FRAAL_RS04900 and FRAAL_RS25875

10. L-serine hydro-lyase [adding 1-C-(indol-3-yl)glycerol 3-phosphate; L-tryptophan and glyceraldehyde-3-phosphate-forming], EC 4.2.1.20
   L-Serine + Indoleglycerol phosphate → H2O + L-Tryptophan + Glyceraldehyde3-phosphate  (cytosol)
   Genes: FRAAL_RS20425 and FRAAL_RS20420 and FRAAL_RS21680 and FRAAL_RS21675

11. S-aminomethyldihydrolipoylprotein:(6S)-tetrahydrofolate aminomethyltransferase (ammonia-forming), EC 2.1.2.10
   Tetrahydrofolate + S-Aminomethyldihydrolipoylprotein → NH3 + 5-10-Methylenetetrahydrofolate + Dihydrolipolprotein  (cytosol)
   Genes: FRAAL_RS09910 and FRAAL_RS22450

12. dihydrolipoylprotein:NAD+ oxidoreductase, EC 1.8.1.4
   NAD + Dihydrolipolprotein ⇌ NADH + H+ + Lipoylprotein  (cytosol)
   Genes: (FRAAL_RS05265 and FRAAL_RS15765) or (FRAAL_RS09910 and FRAAL_RS28075) or FRAAL_RS09910

13. glycine:lipoylprotein oxidoreductase (decarboxylating and acceptor-aminomethylating), EC 1.4.4.2
   Glycine + H+ + Lipoylprotein → CO2 + S-Aminomethyldihydrolipoylprotein  (cytosol)
   Genes: FRAAL_RS28075

14. L-threonine acetaldehyde-lyase (glycine-forming), EC 4.1.2.5
   L-Threonine ⇌ Glycine + Acetaldehyde  (cytosol)
   Genes: FRAAL_RS01725

15. ATP:L-homoserine O-phosphotransferase, EC 2.7.1.39
   ATP + L-Homoserine ⇌ ADP + H+ + O-Phospho-L-homoserine  (cytosol)
   Genes: FRAAL_RS25905

16. O-phospho-L-homoserine phosphate-lyase (adding water;L-threonine-forming), EC 4.2.3.1, 4.2.99.2
   H2O + O-Phospho-L-homoserine → Phosphate + L-Threonine  (cytosol)
   Genes: FRAAL_RS29255 and FRAAL_RS25910

17. L-threonine ammonia-lyase (2-oxobutanoate-forming), EC 4.3.1.19
   L-Threonine → NH3 + 2-Oxobutyrate  (cytosol)
   Genes: FRAAL_RS05015

18. O-phospho-L-serine phosphohydrolase, EC 3.1.3.3
   H2O + phosphoserine → Phosphate + L-Serine  (cytosol)
   Genes: FRAAL_RS05590 or (FRAAL_RS04200 and FRAAL_RS16445)

19. L-cystathionine cysteine-lyase (deaminating; 2-oxobutanoate-forming), EC 4.4.1.1
   H2O + Cystathionine → NH3 + L-Cysteine + 2-Oxobutyrate  (cytosol)
   Genes: FRAAL_RS03375

Subsystem: Glycine, serine and threonine metabolism